Heme synthesis in Staphylococcus aureus subsp aureus 21342
Subsystem of AGORA2 Staphylococcus aureus subsp aureus 21342, a genome-scale metabolic model of Staphylococcus aureus subsp aureus 21342, version 2.01. It holds 10 reactions and 10 genes.

reaction | equation | compartment | EC | gene rule | PMID
glutamate-1-semialdehyde aminotransferase | L-Glutamate 1-semialdehyde <=> 5-Amino-4-oxopentanoate | cytosol | 5.4.3.8 | SA21342_RS15050 or SA21342_RS16985 | -
Porphobilinogen Synthase | 2 5-Amino-4-oxopentanoate => 2 H2O + H+ + Porphobilinogen | cytosol | 4.2.1.24 | SA21342_RS15045 | -
Hydroxymethylbilane Synthase | H2O + 4 Porphobilinogen => Hydroxymethylbilane + 4 Ammonium | cytosol | 2.5.1.61, 4.3.1.8 | SA21342_RS15035 | -
Uroporphyrinogen-Iii Synthase | Hydroxymethylbilane => H2O + Uroporphyrinogen III | cytosol | 4.2.1.75 | SA21342_RS15040 | -
Uroporphyrinogen Decarboxylase (Uroporphyrinogen Iii) | 4 H+ + Uroporphyrinogen III => 4 CO2 + Coproporphyrinogen III | cytosol | 4.1.1.37 | SA21342_RS10220 | -
Coproporphyrinogen Oxidase (O2 Required) | Coproporphyrinogen III + 2 H+ + O2 => 2 CO2 + 2 H2O + Protoporphyrinogen IX | cytosol | 1.3.3.3 | SA21342_RS14065 | -
protoporphyrin hydrolase | 3 O2 + 2 Protoporphyrinogen IX => 6 H2O + 2 Protoporphyrin | cytosol | 1.3.3.4 | SA21342_RS10210 | -
Ferrochelatase, Cytosol | Fe2+ + Protoporphyrin => 2 H+ + Protoheme | cytosol | - | SA21342_RS10215 | -
Heme O synthase | Farnesyl diphosphate + H2O + Protoheme => Heme O + Diphosphate | cytosol | 2.5.1.- | SA21342_RS04030 | -
uroporphyrinogen decarboxylase (uroporphyrinogen I) | UroporphyrinogenI + 4 H+ => 4 CO2 + Coproporphyrinogen I | cytosol | 4.1.1.37 | SA21342_RS10220 | -

Genes: SA21342_RS14065, SA21342_RS10215, SA21342_RS15050, SA21342_RS16985, SA21342_RS04030, SA21342_RS15035, SA21342_RS15045, SA21342_RS10210, SA21342_RS15040, SA21342_RS10220